One subsystem of SRR9220342.asm1 (Gibbons-Lab/2021_microbiome_course_data), a genome-scale metabolic model of an organism or community that the file does not name: 24 reactions and 36 genes.
The model file names no subsystems; reactions are grouped by the subsystem or pathway that their identifiers have in BiGG, VMH, KEGG or MetaCyc, so a group may be only a fragment of its pathway.

1. 3-deoxy-D-arabino-heptulosonate 7-phosphate synthetase, EC 2.5.1.54
   D-Erythrose 4-phosphate + H2O + Phosphoenolpyruvate => 2-Dehydro-3-deoxy-D-arabino-heptonate 7-phosphate + Phosphate  (cytosol)
   Genes: k141_161_4 or k141_187_256 or k141_93_15
   Rhea 14717, 14718; KEGG R01826; MetaNetX MNXR97218

2. 3-dehydroquinate synthase, EC 4.2.3.4
   2-Dehydro-3-deoxy-D-arabino-heptonate 7-phosphate => 3-Dehydroquinate + Phosphate  (cytosol)
   Genes: k141_124_47 or k141_62_1
   Rhea 21968, 21969; KEGG R03083; MetaNetX MNXR97447

3. 3-dehydroquinate dehydratase, irreversible, EC 4.2.1.10
   3-Dehydroquinate => 3-Dehydroshikimate + H2O  (cytosol)
   Genes: k141_15_4 or k141_187_272 or k141_62_1
   Rhea 21096, 21097; KEGG R03084; MetaNetX MNXR97449

4. Shikimate dehydrogenase, EC 1.1.1.25, 1.1.1.282
   3-Dehydroshikimate + H+ + Nicotinamide adenine dinucleotide phosphate - reduced <=> Nicotinamide adenine dinucleotide phosphate + Shikimate  (cytosol)
   Genes: k141_187_273 or k141_201_31 or k141_62_1 or k141_82_3
   Rhea 17737, 17738; KEGG R02413; MetaNetX MNXR104378

5. Shikimate kinase, EC 2.7.1.71
   ATP + Shikimate => ADP + H+ + Shikimate 5-phosphate  (cytosol)
   Genes: k141_103_78 or k141_124_47 or k141_124_48 or k141_62_1
   Rhea 13121, 13122; KEGG R02412; MetaNetX MNXR104379

6. 3-phosphoshikimate 1-carboxyvinyltransferase, EC 2.5.1.19
   Phosphoenolpyruvate + Shikimate 5-phosphate <=> 5-O-(1-Carboxyvinyl)-3-phosphoshikimate + Phosphate  (cytosol)
   Genes: k141_62_1
   Rhea 21256, 21257; KEGG R03460; MetaNetX MNXR103226

7. Chorismate synthase, EC 4.2.3.5
   5-O-(1-Carboxyvinyl)-3-phosphoshikimate => Chorismate + Phosphate  (cytosol)
   Genes: k141_10_84
   Rhea 21020, 21021; KEGG R01714; MetaNetX MNXR96709

8. Anthranilate synthase, EC 4.1.3.27
   Chorismate + L-Glutamine => Anthranilate + L-Glutamate + H+ + Pyruvate  (cytosol)
   Genes: k141_124_24 or k141_31_11 or k141_31_12 or (k141_124_24 and k141_187_151) or (k141_124_24 and k141_31_12) or (k141_31_11 and k141_31_12) or (k141_31_12 and k141_38_12)
   Rhea 21732, 21733; KEGG R00986; MetaNetX MNXR95843

9. Anthranilate phosphoribosyltransferase, EC 2.4.2.18
   Anthranilate + 5-Phospho-alpha-D-ribose 1-diphosphate => Diphosphate + N-(5-Phospho-D-ribosyl)anthranilate  (cytosol)
   Genes: k141_31_11 or k141_31_12
   Rhea 11768, 11769; KEGG R01073; MetaNetX MNXR95842

10. Phosphoribosylanthranilate isomerase (irreversible), EC 5.3.1.24
   N-(5-Phospho-D-ribosyl)anthranilate => 1-(2-Carboxyphenylamino)-1-deoxy-D-ribulose 5-phosphate  (cytosol)
   Genes: k141_31_10 or k141_38_13
   Rhea 21540, 21541; KEGG R03509; MetaNetX MNXR103156

11. Indole-3-glycerol-phosphate synthase, EC 4.1.1.48
   1-(2-Carboxyphenylamino)-1-deoxy-D-ribulose 5-phosphate + H+ => C'-(3-Indolyl)-glycerol 3-phosphate + CO2 + H2O  (cytosol)
   Genes: k141_124_24 or k141_31_10
   Rhea 23476, 23477; KEGG R03508; MetaNetX MNXR100814

12. Tryptophan synthase (indoleglycerol phosphate), EC 4.2.1.20
   C'-(3-Indolyl)-glycerol 3-phosphate + L-Serine => Glyceraldehyde 3-phosphate + H2O + L-Tryptophan  (cytosol)
   Genes: k141_31_8 or k141_31_9 or (k141_31_8 and k141_31_9)
   Rhea 10532, 10533; KEGG R02722; MetaNetX MNXR104343

13. Tryptophanase (L-tryptophan), EC 4.1.99.1
   H2O + L-Tryptophan <=> Indole + Ammonium + Pyruvate  (cytosol)
   Genes: k141_30_39
   Rhea 19553, 19554; KEGG R00673; MetaNetX MNXR104941

14. Tryptophan synthase (indole), EC 4.2.1.122, 4.2.1.20
   Indole + L-Serine => H2O + L-Tryptophan  (cytosol)
   Genes: k141_31_9 or (k141_31_8 and k141_31_9)
   Rhea 26434, 26435; KEGG R00674; MetaNetX MNXR104946

15. Tryptophan synthase (indoleglycerol phosphate), EC 4.1.2.8, 4.2.1.20
   C'-(3-Indolyl)-glycerol 3-phosphate => Glyceraldehyde 3-phosphate + Indole  (cytosol)
   Genes: k141_31_8 or k141_31_9 or (k141_31_8 and k141_31_9)
   Rhea 14081, 14082; KEGG R02340; MetaNetX MNXR99889

16. Phenylalanine transaminase, EC 2.6.1.1, 2.6.1.5, 2.6.1.57, 2.6.1.9
   2-Oxoglutarate + L-Phenylalanine <=> L-Glutamate + Phenylpyruvate  (cytosol)
   Genes: k141_10_43 or k141_110_70 or k141_163_3 or k141_183_24 or k141_195_7 or k141_27_14 or k141_32_31 or k141_38_10 or k141_84_30 or k141_93_158
   Rhea 25152, 25153; KEGG R00694; MetaNetX MNXR126234

17. Tyrosine transaminase, EC 2.6.1.1, 2.6.1.5, 2.6.1.57, 2.6.1.9
   2-Oxoglutarate + L-Tyrosine <=> 3-(4-Hydroxyphenyl)pyruvate + L-Glutamate  (cytosol)
   Genes: k141_10_43 or k141_110_70 or k141_163_3 or k141_183_24 or k141_195_7 or k141_27_14 or k141_32_31 or k141_38_10 or k141_84_30 or k141_93_158
   Rhea 15093, 15094; KEGG R00734; MetaNetX MNXR105000

18. Tyrosine transaminase  irreversible, EC 2.6.1.1, 2.6.1.5, 2.6.1.57, 2.6.1.9
   3-(4-Hydroxyphenyl)pyruvate + L-Glutamate => 2-Oxoglutarate + L-Tyrosine  (cytosol)
   Genes: k141_84_30 or k141_93_158
   Rhea 15093, 15094; KEGG R00734; MetaNetX MNXR105000

19. Chorismate mutase, EC 5.4.99.5
   Chorismate => Prephenate  (cytosol)
   Genes: k141_161_2 or k141_161_3
   Rhea 13897, 13898; KEGG R01715; MetaNetX MNXR96708

20. Prephenate dehydrogenase, EC 1.3.1.12
   Nicotinamide adenine dinucleotide + Prephenate => 3-(4-Hydroxyphenyl)pyruvate + CO2 + Nicotinamide adenine dinucleotide - reduced  (cytosol)
   Genes: k141_161_3
   Rhea 13869, 13870; KEGG R01728; MetaNetX MNXR103121

21. Prephenate dehydratase, EC 4.2.1.51, 4.2.1.91
   H+ + Prephenate => CO2 + H2O + Phenylpyruvate  (cytosol)
   Genes: k141_161_2
   Rhea 21648, 21649; KEGG R01373; MetaNetX MNXR126086

22. Quinate dehydrogenase, EC 1.1.1.24, 1.1.1.282
   Nicotinamide adenine dinucleotide + Quinate => 3-Dehydroquinate + H+ + Nicotinamide adenine dinucleotide - reduced  (cytosol)
   Genes: k141_187_273
   Rhea 22364, 22365; KEGG R01872; MetaNetX MNXR103398

23. Quinate dehydrogenase (NADP)
   Nicotinamide adenine dinucleotide phosphate + Quinate => 3-Dehydroquinate + H+ + Nicotinamide adenine dinucleotide phosphate - reduced  (cytosol)
   Genes: k141_187_273

24. Phospho-L-tyrosine phosphatase (periplasmic)
   H2O + Phosphotyrosine => Phosphate + L-Tyrosine  (periplasm)
   Genes: k141_84_32
   Rhea 30863, 30864; MetaNetX MNXR104998

Genes: k141_31_11, k141_31_12, k141_124_24, k141_187_151, k141_38_12, k141_161_2, k141_161_3, k141_10_84, k141_161_4, k141_187_256, k141_93_15, k141_124_47, k141_62_1, k141_15_4, k141_187_272, k141_31_10, k141_10_43, k141_110_70, k141_163_3, k141_183_24, k141_195_7, k141_27_14, k141_32_31, k141_38_10, k141_84_30, k141_93_158, k141_38_13, k141_187_273, k141_201_31, k141_82_3, k141_103_78, k141_124_48, k141_30_39, k141_31_8, k141_31_9, k141_84_32

Subsystem: Tyrosine, Tryptophan, and Phenylalanine Metabolism